One subsystem of Achromobacter xylosoxidans GCA_000186185.1 (cristalzucsd/Achromobacter_xylosoxidans), a genome-scale metabolic model of Achromobacter xylosoxidans: 32 reactions and 25 genes.
The model file names no subsystems; reactions are grouped by the subsystem or pathway that their identifiers have in BiGG, VMH, KEGG or MetaCyc, so a group may be only a fragment of its pathway.

reaction | equation | compartment | EC | gene rule | PMID
Murein D,D-endopeptidase (murein5px4p) (periplasm) | H2O + Two disacharide linked murein units, pentapeptide crosslinked tetrapeptide (A2pm->D-ala) (middle of chain) -> Two linked disacharide pentapeptide and tetrapeptide murein units (uncrosslinked, middle of chain) | periplasm | - | G_EFV83540__46__1 [EFV83540.1] or G_EFV86165__46__1 [EFV86165.1] or G_EFV82512__46__1 [EFV82512.1] or G_EFV82335__46__1 [EFV82335.1] | -
Murein D,D-endopeptidase (murein4px4px4p) (periplasm) | H2O + Three disacharide linked murein units (tetrapeptide crosslinked tetrapeptide (A2pm->D-ala) & tetrapeptide corsslinked tetrapeptide (A2pm->D-ala)) (middle of chain) -> Three disacharide linked murein units (tetrapeptide crosslinked tetrapeptide (A2pm->D-ala), one uncrosslinked tetrapaptide) (middle of chain) | periplasm | - | G_EFV83540__46__1 [EFV83540.1] or G_EFV86165__46__1 [EFV86165.1] or G_EFV82512__46__1 [EFV82512.1] or G_EFV82335__46__1 [EFV82335.1] | -
Murein lytic transglycosylase (murein4px4p4p) (periplasm) | Three disacharide linked murein units (tetrapeptide crosslinked tetrapeptide (A2pm->D-ala), one uncrosslinked tetrapaptide) (middle of chain) -> N-Acetyl-D-glucosamine(anhydrous)N-Acetylmuramyl-tetrapeptide + Two disacharide linked murein units, tetrapeptide corsslinked tetrapeptide (A2pm->D-ala) (middle of chain) | periplasm | - | G_EFV83072__46__1 [EFV83072.1] or G_EFV87103__46__1 [EFV87103.1] or G_EFV83456__46__1 [EFV83456.1] or G_EFV83216__46__1 [EFV83216.1] | -
GlcNAc-anhMurNAc tetrapeptide transport in via proton symport (periplasm) | H+ [periplasm] + N-Acetyl-D-glucosamine(anhydrous)N-Acetylmuramyl-tetrapeptide [periplasm] -> H+ [cytoplasm] + N-Acetyl-D-glucosamine(anhydrous)N-Acetylmuramyl-tetrapeptide [cytoplasm] | several | - | G_EFV84892__46__1 [EFV84892.1] | -
N-Acetyl-D-glucosamine(anhydrous)N-Acetylmuramyl-tetrapeptide L,D-carboxypeptidase | N-Acetyl-D-glucosamine(anhydrous)N-Acetylmuramyl-tetrapeptide + H2O -> N-Acetyl-D-glucosamine(anhydrous)N-Acetylmuramyl-tripeptide + D-Alanine | cytoplasm | - | G_EFV83632__46__1 [EFV83632.1] | -
N-Acetyl-D-glucosamine(anhydrous)N-Acetylmuramyl-tripeptide beta -1,4-N-acetylglucosaminidase | N-Acetyl-D-glucosamine(anhydrous)N-Acetylmuramyl-tripeptide + H2O -> 1,6-anhydrous-N-Acetylmuramyl-tripeptide + N-Acetyl-D-glucosamine | cytoplasm | - | G_EFV86862__46__1 [EFV86862.1] | -
Anhydrous-N-Acetylmuramyl-tripeptide amidase | 1,6-anhydrous-N-Acetylmuramyl-tripeptide + H2O -> 1,6-anhydrous-N-Acetylmuramate + L-alanine-D-glutamate-meso-2,6-diaminoheptanedioate | cytoplasm | - | G_EFV85975__46__1 [EFV85975.1] | -
UDP-N-acetylmuramate:L-alanyl-gamma-D-glutamyl-meso-diaminopimelate ligase | UDP-N-acetylmuramate + ATP + L-alanine-D-glutamate-meso-2,6-diaminoheptanedioate -> H+ + ADP + Phosphate + UDP-N-acetylmuramoyl-L-alanyl-D-gamma-glutamyl-meso-2,6-diaminopimelate | cytoplasm | - | G_EFV83195__46__1 [EFV83195.1] | -
L-alanyl-gamma-D-glutamyl-meso-diaminopimelate hydrolase | H2O + L-alanine-D-glutamate-meso-2,6-diaminoheptanedioate -> Meso-2,6-Diaminoheptanedioate + L-alanine-D-glutamate | cytoplasm | - | G_EFV87178__46__1 [EFV87178.1] | -
1,6-anhydrous-N-Acetylmuramate kinase | ATP + H2O + 1,6-anhydrous-N-Acetylmuramate -> H+ + N-acetylmuramate 6-phosphate + ADP | cytoplasm | - | G_EFV83156__46__1 [EFV83156.1] | -
N-Acetyl-D-glucosamine(anhydrous)N-Acetylmuramyl-tripeptide amidase | N-Acetyl-D-glucosamine(anhydrous)N-Acetylmuramyl-tripeptide + H2O -> N-Acetyl-D-glucosamine(anhydrous)N-Acetylmuramic acid + L-alanine-D-glutamate-meso-2,6-diaminoheptanedioate | cytoplasm | - | G_EFV85975__46__1 [EFV85975.1] | -
N-Acetyl-D-glucosamine(anhydrous)N-Acetylmuramyl beta -1,4-N-acetylglucosaminidase | N-Acetyl-D-glucosamine(anhydrous)N-Acetylmuramic acid + H2O -> N-Acetyl-D-glucosamine + 1,6-anhydrous-N-Acetylmuramate | cytoplasm | - | G_EFV86862__46__1 [EFV86862.1] | -
N-Acetyl-D-glucosamine(anhydrous)N-Acetylmuramyl-tetrapeptide beta -1,4-N-acetylglucosaminidase | N-Acetyl-D-glucosamine(anhydrous)N-Acetylmuramyl-tetrapeptide + H2O -> N-Acetyl-D-glucosamine + 1,6-anhydrous-N-Acetylmuramyl-tetrapeptide | cytoplasm | - | G_EFV86862__46__1 [EFV86862.1] | -
Anhydrous-N-Acetylmuramyl-tetrapeptide L,D-carboxypeptidase | 1,6-anhydrous-N-Acetylmuramyl-tetrapeptide + H2O -> 1,6-anhydrous-N-Acetylmuramyl-tripeptide + D-Alanine | cytoplasm | - | G_EFV83632__46__1 [EFV83632.1] | -
Anhydrous-N-Acetylmuramyl-tetrapeptide amidase | 1,6-anhydrous-N-Acetylmuramyl-tetrapeptide + H2O -> L-alanine-D-glutamate-meso-2,6-diaminoheptanedioate-D-alanine + 1,6-anhydrous-N-Acetylmuramate | cytoplasm | - | G_EFV85975__46__1 [EFV85975.1] | -
Tetrapeptide L,D-carboxypeptidase | L-alanine-D-glutamate-meso-2,6-diaminoheptanedioate-D-alanine + H2O -> D-Alanine + L-alanine-D-glutamate-meso-2,6-diaminoheptanedioate | cytoplasm | - | G_EFV83632__46__1 [EFV83632.1] | -
UDP-N-acetylmuramate:L-alanyl-gamma-D-glutamyl-meso-diaminopimelate-D-alanine ligase | UDP-N-acetylmuramate + ATP + L-alanine-D-glutamate-meso-2,6-diaminoheptanedioate-D-alanine -> H+ + ADP + Phosphate + UDP-N-acetylmuramoyl-L-alanyl-D-gamma-glutamyl-meso-2,6-diaminopimelate-D-alanine | cytoplasm | - | G_EFV83195__46__1 [EFV83195.1] | -
UDP-N-acetylmuramoyl-L-alanyl-D-gamma-glutamyl-meso-2,6-diaminopimelate-D-alanine L,D-carboxypeptidase | UDP-N-acetylmuramoyl-L-alanyl-D-gamma-glutamyl-meso-2,6-diaminopimelate-D-alanine + H2O -> UDP-N-acetylmuramoyl-L-alanyl-D-gamma-glutamyl-meso-2,6-diaminopimelate + D-Alanine | cytoplasm | - | G_EFV83632__46__1 [EFV83632.1] | -
N-Acetyl-D-glucosamine(anhydrous)N-Acetylmuramyl-tetrapeptide amidase | N-Acetyl-D-glucosamine(anhydrous)N-Acetylmuramyl-tetrapeptide + H2O -> L-alanine-D-glutamate-meso-2,6-diaminoheptanedioate-D-alanine + N-Acetyl-D-glucosamine(anhydrous)N-Acetylmuramic acid | cytoplasm | - | G_EFV85975__46__1 [EFV85975.1] | -
N-Acetyl-D-glucosamine(anhydrous)N-Acetylmuramyl-tetrapeptide amidase (periplasm) | H2O + N-Acetyl-D-glucosamine(anhydrous)N-Acetylmuramyl-tetrapeptide -> L-alanine-D-glutamate-meso-2,6-diaminoheptanedioate-D-alanine + N-Acetyl-D-glucosamine(anhydrous)N-Acetylmuramic acid | periplasm | - | G_EFV82903__46__1 [EFV82903.1] or G_EFV82527__46__1 [EFV82527.1] or G_EFV82018__46__1 [EFV82018.1] | -
Tetrapeptide L,D-carboxypeptidase (periplasm) | H2O + L-alanine-D-glutamate-meso-2,6-diaminoheptanedioate-D-alanine -> L-alanine-D-glutamate-meso-2,6-diaminoheptanedioate + D-Alanine | periplasm | - | G_EFV82512__46__1 [EFV82512.1] | -
Tripeptide (LalaDgluMdap) transport via ABC system (periplasm) | L-alanine-D-glutamate-meso-2,6-diaminoheptanedioate [periplasm] + ATP [cytoplasm] + H2O [cytoplasm] -> H+ [cytoplasm] + ADP [cytoplasm] + Phosphate [cytoplasm] + L-alanine-D-glutamate-meso-2,6-diaminoheptanedioate [cytoplasm] | several | - | (G_EFV84308__46__1 [EFV84308.1] and G_EFV84307__46__1 [EFV84307.1]) or G_EFV84194__46__1 [EFV84194.1] or (G_EFV84306__46__1 [EFV84306.1] and G_EFV87413__46__1 [EFV87413.1] and G_EFV83818__46__1 [EFV83818.1]) | -
GlcNAc-anhMurNAc transport in via proton symport (periplasm) | H+ [periplasm] + N-Acetyl-D-glucosamine(anhydrous)N-Acetylmuramic acid [periplasm] -> H+ [cytoplasm] + N-Acetyl-D-glucosamine(anhydrous)N-Acetylmuramic acid [cytoplasm] | several | - | G_EFV84892__46__1 [EFV84892.1] | -
N-Acetyl-D-glucosamine(anhydrous)N-Acetylmuramyl-tetrapeptide L,D-carboxypeptidase (periplasmic) | H2O + N-Acetyl-D-glucosamine(anhydrous)N-Acetylmuramyl-tetrapeptide -> N-Acetyl-D-glucosamine(anhydrous)N-Acetylmuramyl-tripeptide + D-Alanine | periplasm | - | G_EFV82512__46__1 [EFV82512.1] | -
GlcNAc-anhMurNAc tripeptide transport in via proton symport (periplasm) | H+ [periplasm] + N-Acetyl-D-glucosamine(anhydrous)N-Acetylmuramyl-tripeptide [periplasm] -> H+ [cytoplasm] + N-Acetyl-D-glucosamine(anhydrous)N-Acetylmuramyl-tripeptide [cytoplasm] | several | - | G_EFV84892__46__1 [EFV84892.1] | -
N-Acetyl-D-glucosamine(anhydrous)N-Acetylmuramyl-tripeptide amidase (periplasm) | H2O + N-Acetyl-D-glucosamine(anhydrous)N-Acetylmuramyl-tripeptide -> L-alanine-D-glutamate-meso-2,6-diaminoheptanedioate + N-Acetyl-D-glucosamine(anhydrous)N-Acetylmuramic acid | periplasm | - | G_EFV82903__46__1 [EFV82903.1] or G_EFV82527__46__1 [EFV82527.1] or G_EFV82018__46__1 [EFV82018.1] | -
Murein D,D-endopeptidase (murein4px4p) (periplasm) | H2O + Two disacharide linked murein units, tetrapeptide corsslinked tetrapeptide (A2pm->D-ala) (middle of chain) -> Two linked disacharide tetrapeptide murein units (uncrosslinked, middle of chain) | periplasm | - | G_EFV82512__46__1 [EFV82512.1] or G_EFV83540__46__1 [EFV83540.1] or G_EFV86165__46__1 [EFV86165.1] or G_EFV83157__46__1 [EFV83157.1] | -
Murein lytic transglycosylase (murein4p4p) (periplasm) | Two linked disacharide tetrapeptide murein units (uncrosslinked, middle of chain) -> 2 N-Acetyl-D-glucosamine(anhydrous)N-Acetylmuramyl-tetrapeptide | periplasm | - | G_EFV83072__46__1 [EFV83072.1] or G_EFV87103__46__1 [EFV87103.1] or G_EFV83456__46__1 [EFV83456.1] or G_EFV83216__46__1 [EFV83216.1] | -
Murein D,D-endopeptidase (murein3px4p) (periplasm) | Two disacharide linked murein units, tripeptide crosslinked tetrapeptide (A2pm->D-ala) (middle of chain) + H2O -> Two linked disacharide tetrapeptide and tripeptide murein units (uncrosslinked, middle of chain) | periplasm | - | G_EFV82512__46__1 [EFV82512.1] or G_EFV83540__46__1 [EFV83540.1] or G_EFV86165__46__1 [EFV86165.1] or G_EFV83157__46__1 [EFV83157.1] | -
Murein lytic transglycosylase (murein4p3p) (periplasm) | Two linked disacharide tetrapeptide and tripeptide murein units (uncrosslinked, middle of chain) -> N-Acetyl-D-glucosamine(anhydrous)N-Acetylmuramyl-tetrapeptide + N-Acetyl-D-glucosamine(anhydrous)N-Acetylmuramyl-tripeptide | periplasm | - | G_EFV83072__46__1 [EFV83072.1] or G_EFV87103__46__1 [EFV87103.1] or G_EFV83456__46__1 [EFV83456.1] or G_EFV83216__46__1 [EFV83216.1] | -
Murein L,D-endopeptidase (murein3px3p) (periplasm) | H2O + Two disacharide linked murein units, tripeptide crosslinked tripeptide (A2pm->A2pm) (middle of chain) -> Two linked disacharide tripeptide murein units (uncrosslinked, middle of chain) | periplasm | - | G_EFV83540__46__1 [EFV83540.1] or G_EFV82512__46__1 [EFV82512.1] | -
Murein lytic transglycosylase (murein3p3p) (periplasm) | Two linked disacharide tripeptide murein units (uncrosslinked, middle of chain) -> 2 N-Acetyl-D-glucosamine(anhydrous)N-Acetylmuramyl-tripeptide | periplasm | - | G_EFV83072__46__1 [EFV83072.1] or G_EFV87103__46__1 [EFV87103.1] or G_EFV83456__46__1 [EFV83456.1] or G_EFV83216__46__1 [EFV83216.1] | -

Subsystem: Murein Recycling